One subsystem of Lactobacillus aviarius strain UMNLAv7 (Tjmoutinho/Lactobacillus), a genome-scale metabolic model of Ligilactobacillus aviarius: 4 reactions and 3 genes.
The model file names no subsystems; reactions are grouped by the subsystem or pathway that their identifiers have in BiGG, VMH, KEGG or MetaCyc, so a group may be only a fragment of its pathway.

1. rxn04779, EC 3.5.4.-
   H2O + H+ + Cyromazine <-> NH3 + N-Cyclopropylammeline  (cytosol)
   Genes: 1606__SBML_DOT8SBML_DOT__peg_._761

2. rxn04780, EC 3.5.4.-
   H2O + H+ + N-Cyclopropylammeline <-> NH3 + N-Cyclopropylammelide  (cytosol)
   Genes: 1606__SBML_DOT8SBML_DOT__peg_._761

3. rxn04781, EC 3.5.4.-
   H2O + H+ + N-Cyclopropylammelide <-> Cyanuric acid + Cyclopropylamine  (cytosol)
   Genes: 1606__SBML_DOT8SBML_DOT__peg_._761

4. biuret amidohydrolase, EC 3.5.1.84
   H2O + Biuret <-> NH3 + Allophanate  (cytosol)
   Genes: 1606__SBML_DOT8SBML_DOT__peg_._543 or 1606__SBML_DOT8SBML_DOT__peg_._751

Subsystem: Atrazine degradation